A KEGG organism pathway
Organism: Streptomyces sp. MOE7 (Prokaryotes > Bacteria > Actinomycetota > Streptomyces)
The steps and any description are KEGG's general ones. This genome's genes are matched to them by orthology.

## Reaction sequence 1
1) D-Fructose 6-phosphate => D-Glucosamine 6-phosphate. L-Glutamine + D-Fructose 6-phosphate <=> L-Glutamate + D-Glucosamine 6-phosphate (R00768, EC 2.6.1.16). Catalysed by glutamine---fructose-6-phosphate transaminase (isomerizing): STRMOE7_04000, STRMOE7_14495, STRMOE7_17445.
2) D-Glucosamine 6-phosphate => alpha-D-Glucosamine 1-phosphate. alpha-D-Glucosamine 1-phosphate <=> D-Glucosamine 6-phosphate (R02060, EC 5.4.2.10). Catalysed by phosphoglucosamine mutase: STRMOE7_17465.
3) alpha-D-Glucosamine 1-phosphate => N-Acetyl-alpha-D-glucosamine 1-phosphate. Acetyl-CoA + alpha-D-Glucosamine 1-phosphate <=> CoA + N-Acetyl-alpha-D-glucosamine 1-phosphate (R05332, EC 2.3.1.157). Catalysed by bifunctional UDP-N-acetylglucosamine pyrophosphorylase / glucosamine-1-phosphate N-acetyltransferase: STRMOE7_16220.
4) N-Acetyl-alpha-D-glucosamine 1-phosphate => UDP-N-acetyl-alpha-D-glucosamine. UTP + N-Acetyl-alpha-D-glucosamine 1-phosphate <=> Diphosphate + UDP-N-acetyl-alpha-D-glucosamine (R00416, EC 2.7.7.23). Catalysed by bifunctional UDP-N-acetylglucosamine pyrophosphorylase / glucosamine-1-phosphate N-acetyltransferase: STRMOE7_16220.
5) UDP-N-acetyl-alpha-D-glucosamine => UDP-N-acetyl-3-(1-carboxyvinyl)-D-glucosamine. Phosphoenolpyruvate + UDP-N-acetyl-alpha-D-glucosamine <=> UDP-N-acetyl-3-(1-carboxyvinyl)-D-glucosamine + Orthophosphate (R00660, EC 2.5.1.7). Catalysed by UDP-N-acetylglucosamine 1-carboxyvinyltransferase: STRMOE7_15310, STRMOE7_28765.
6) UDP-N-acetyl-3-(1-carboxyvinyl)-D-glucosamine => UDP-N-acetylmuramate. UDP-N-acetylmuramate + NAD+ <=> UDP-N-acetyl-3-(1-carboxyvinyl)-D-glucosamine + NADH + H+ (R03191, EC 1.3.1.98). Catalysed by UDP-N-acetylmuramate dehydrogenase: STRMOE7_17755. Alternatively: UDP-N-acetylmuramate + NADP+ <=> UDP-N-acetyl-3-(1-carboxyvinyl)-D-glucosamine + NADPH + H+ (R03192, EC 1.3.1.98). Catalysed by UDP-N-acetylmuramate dehydrogenase: STRMOE7_17755.

## Reaction sequence 2
1) D-Fructose 6-phosphate <=> D-Mannose 6-phosphate. D-Mannose 6-phosphate <=> D-Fructose 6-phosphate (R00772, EC 5.3.1.8). Catalysed by mannose-6-phosphate isomerase: STRMOE7_15670.
2) D-Mannose 6-phosphate <=> D-Mannose 1-phosphate (R01818, EC 5.4.2.8). Catalysed by phosphomannomutase: STRMOE7_15685, STRMOE7_24365; mannose-1-phosphate guanylyltransferase / phosphomannomutase: STRMOE7_06255.
3) D-Mannose 1-phosphate => GDP-mannose. GTP + D-Mannose 1-phosphate <=> Diphosphate + GDP-mannose (R00885, EC 2.7.7.13). Catalysed by mannose-1-phosphate guanylyltransferase: STRMOE7_15735; mannose-1-phosphate guanylyltransferase / phosphomannomutase: STRMOE7_06255.
4) GDP-mannose => GDP-4-dehydro-6-deoxy-D-mannose. GDP-mannose <=> GDP-4-dehydro-6-deoxy-D-mannose + H2O (R00888, EC 4.2.1.47). Catalysed by GDPmannose 4,6-dehydratase: STRMOE7_36080.
5) GDP-4-dehydro-6-deoxy-D-mannose => GDP-4-amino-4,6-dideoxy-alpha-D-mannose. GDP-4-amino-4,6-dideoxy-alpha-D-mannose + 2-Oxoglutarate <=> GDP-4-dehydro-6-deoxy-D-mannose + L-Glutamate (R10460, EC 2.6.1.102). Catalysed by perosamine synthetase: STRMOE7_34020.

## Reaction sequence 3 (genes listed for only part of it)
1) dTDP-4-oxo-6-deoxy-D-glucose => dTDP-3,4-dioxo-2,6-dideoxy-D-glucose. dTDP-4-oxo-6-deoxy-D-glucose <=> dTDP-3,4-dioxo-2,6-dideoxy-D-glucose + H2O (R05518, EC 4.2.1.159). Catalysed by dTDP-4-dehydro-6-deoxy-alpha-D-glucopyranose 2,3-dehydratase: STRMOE7_07500.
2) dTDP-3,4-dioxo-2,6-dideoxy-D-glucose => dTDP-4-oxo-2,6-dideoxy-D-glucose. dTDP-3,4-dioxo-2,6-dideoxy-D-glucose + NADPH + H+ <=> dTDP-4-oxo-2,6-dideoxy-D-glucose + NADP+ (R05526, EC 1.1.1.384). Catalysed by dTDP-3,4-didehydro-2,6-dideoxy-alpha-D-glucose 3-reductase: STRMOE7_07495.
3) dTDP-4-oxo-2,6-dideoxy-D-glucose => dTDP-4-oxo-2,3,6-trideoxy-D-glucose. dTDP-4-oxo-2,6-dideoxy-D-glucose + Reduced ferredoxin + H+ <=> dTDP-4-oxo-2,3,6-trideoxy-D-glucose + H2O + Oxidized ferredoxin (R08930, EC 4.2.1.164). Catalysed by dTDP-4-dehydro-2,6-dideoxy-D-glucose 3-dehydratase: STRMOE7_07485.
4) dTDP-4-oxo-2,3,6-trideoxy-D-glucose => dTDP-4-amino-2,3,4,6-tetradeoxy-D-glucose. Reaction R08931. No gene is listed for this step.
5) dTDP-4-amino-2,3,4,6-tetradeoxy-D-glucose => dTDP-D-forosamine. Reaction R08932. No gene is listed for this step.

## Reaction sequence 4 (genes listed for only part of it)
1) D-Glucose 1-phosphate => dTDP-glucose. dTTP + D-Glucose 1-phosphate <=> Diphosphate + dTDP-glucose (R02328, EC 2.7.7.24). Catalysed by glucose-1-phosphate thymidylyltransferase: STRMOE7_07550.
2) dTDP-glucose => dTDP-4-oxo-6-deoxy-D-glucose. dTDP-glucose <=> dTDP-4-oxo-6-deoxy-D-glucose + H2O (R06513, EC 4.2.1.46). Catalysed by dTDP-glucose 4,6-dehydratase: STRMOE7_07545.
3) dTDP-4-oxo-6-deoxy-D-glucose <=> dTDP-4-dehydro-beta-L-rhamnose (R06514, EC 5.1.3.13). Catalysed by dTDP-4-dehydrorhamnose 3,5-epimerase: STRMOE7_01640.
4) dTDP-4-dehydro-beta-L-rhamnose => dTDP-L-rhamnose. Reaction R02777. No gene is listed for this step.

## Further reactions
- N-Acetyl-D-mannosamine 6-phosphate => N-Acetylneuraminate 9-phosphate. N-Acetylneuraminate 9-phosphate + Orthophosphate <=> N-Acetyl-D-mannosamine 6-phosphate + Phosphoenolpyruvate + H2O (R04435, EC 2.5.1.56). Catalysed by N-acetylneuraminate synthase: STRMOE7_24205.
- D-Glucose 1-phosphate => CDP-glucose. CTP + D-Glucose 1-phosphate <=> Diphosphate + CDP-glucose (R00956, EC 2.7.7.33). Catalysed by glucose-1-phosphate cytidylyltransferase: STRMOE7_01605.
- UDP-N-acetyl-alpha-D-glucosamine => UDP-N-acetyl-2-amino-2-deoxy-D-glucuronate. UDP-N-acetyl-alpha-D-glucosamine + 2 NAD+ + H2O <=> UDP-N-acetyl-2-amino-2-deoxy-D-glucuronate + 2 NADH + 2 H+ (R00421, EC 1.1.1.136). Catalysed by UDP-N-acetyl-D-glucosamine dehydrogenase: STRMOE7_17310.
- alpha-D-Glucose => alpha-D-Glucose 6-phosphate. ATP + alpha-D-Glucose <=> ADP + alpha-D-Glucose 6-phosphate (R01786, EC 2.7.1.2). Catalysed by glucokinase: STRMOE7_07365, STRMOE7_11435, STRMOE7_23065, STRMOE7_30595.
- alpha-D-Glucose => alpha-D-Glucose 6-phosphate. Polyphosphate + alpha-D-Glucose <=> Polyphosphate + alpha-D-Glucose 6-phosphate (R02189, EC 2.7.1.63). Catalysed by polyphosphate glucokinase: STRMOE7_25000.
- N-Acetyl-D-mannosamine => N-Acetylneuraminate. N-Acetylneuraminate + Orthophosphate <=> N-Acetyl-D-mannosamine + Phosphoenolpyruvate + H2O (R01804, EC 2.5.1.56). Catalysed by N-acetylneuraminate synthase: STRMOE7_24205.
- UDP-glucose => UDP-glucuronate. UDP-glucose + H2O + 2 NAD+ <=> UDP-glucuronate + 2 NADH + 2 H+ (R00286, EC 1.1.1.22). Catalysed by UDPglucose 6-dehydrogenase: STRMOE7_15800.
- alpha-D-Galactose => alpha-D-Galactose 1-phosphate. ATP + alpha-D-Galactose <=> ADP + alpha-D-Galactose 1-phosphate (R01092, EC 2.7.1.6). Catalysed by galactokinase: STRMOE7_16295.
- GDP-4-dehydro-6-deoxy-D-mannose => GDP-L-fucose. GDP-L-fucose + NADP+ <=> GDP-4-dehydro-6-deoxy-D-mannose + NADPH + H+ (R05692, EC 1.1.1.271). Catalysed by GDP-L-fucose synthase: STRMOE7_36085.
- UDP-glucose <=> UDP-alpha-D-galactose (R00291, EC 5.1.3.2). Catalysed by UDP-glucose 4-epimerase: STRMOE7_15470, STRMOE7_16300, STRMOE7_18390.
- GDP-mannose => GDP-D-mannuronate. GDP-mannose + H2O + 2 NAD+ <=> GDP-D-mannuronate + 2 NADH + 2 H+ (R00880, EC 1.1.1.132). Catalysed by GDP-mannose 6-dehydrogenase: STRMOE7_01550.
- dTDP-6-deoxy-beta-L-talose <=> dTDP-L-rhamnose (R10279, EC 5.1.3.25). Catalysed by dTDP-L-rhamnose 4-epimerase: STRMOE7_01995.
- alpha-D-Glucose 6-phosphate <=> D-Fructose 6-phosphate (R13199, EC 5.3.1.9). Catalysed by glucose-6-phosphate isomerase: STRMOE7_10490.
- D-Fructose => D-Fructose 6-phosphate. ATP + D-Fructose <=> ADP + D-Fructose 6-phosphate (R00760, EC 2.7.1.4). Catalysed by fructokinase: STRMOE7_10565.

The pathway described above: Biosynthesis of nucleotide sugars - Streptomyces sp. MOE7
KEGG pathway stro01250
Class: Pathway map

## Modules complete in this genome
- UDP-GlcNAc biosynthesis, prokaryotes, Fru-6P => UDP-GlcNAc (M00909)
- UDP-MurNAc biosynthesis, Fru-6P => UDP-MurNAc (M00995)
- GDP-L-Fuc biosynthesis, GDP-Man => GDP-L-Fuc (M01016)
- GDP-D-Rha4N biosynthesis, Fru-6P => GDP-D-Rha4N (M01006)
- GDP-Man biosynthesis, Fru-6P => GDP-Man (M01000)
